Inositol phosphate metabolism in Escherichia coli KTE34
Subsystem of AGORA2 Escherichia coli KTE34, a genome-scale metabolic model of Escherichia coli KTE34, version 2.01. It holds 9 reactions and 9 genes.

1. 1-Phosphatidyl-1D-Myo-Inositol-3, 4-Bisphosphate 4-Phosphohydrolase (HMR_6549), EC 3.1.3.66
   Water + 1-phosphatidyl-1D-myo-inositol 3,4-bisphosphate(5-) -> 1-phosphatidyl-1D-myo-inositol 3-phosphate(3-) + hydrogenphosphate  (cytosol)
   Genes: WEY_RS21575

2. Inositol-1, 4, 5-Trisphosphate 3-Kinase (MI145PK)
   ATP + 1D-myo-inositol 1,4,5-trisphosphate(6-) -> ADP + proton + 1D-myo-inositol 1,3,4,5-tetrakisphosphate(8-)  (cytosol)
   Genes: WP_000570539.1 or WEY_RS09990

3. Myo-Inositol 1-Phosphatase (MI1PP), EC 3.1.3.25
   Water + 1D-myo-inositol 1-phosphate(2-) -> myo-inositol + hydrogenphosphate  (cytosol)
   Genes: WEY_RS07605

4. Inositol-3, 4-Bisphosphate 4-Phosphatase (MI34PP), EC 3.1.3.66
   Water + 1D-myo-Inositol 3,4-bisphosphate -> 1D-myo-inositol 3-phosphate(2-) + hydrogenphosphate  (cytosol)
   Genes: WEY_RS21575

5. Myo-Inositol 3-Phosphatase (MI3PP), EC 3.1.3.25
   Water + 1D-myo-inositol 3-phosphate(2-) -> myo-inositol + hydrogenphosphate  (cytosol)
   Genes: WEY_RS07605

6. Myo-Inositol 4-Phosphatase (MI4PP), EC 3.1.3.25
   Water + 1D-myo-inositol 4-phosphate(2-) -> myo-inositol + hydrogenphosphate  (cytosol)
   Genes: WEY_RS07605

7. myo-Inositol-hexakisphosphate 6-phosphohydrolase (MINOHPPH)
   Water + myo-inositol hexakisphosphate(12-) <-> myo-inositol 1,3,4,5,6-pentakisphosphate(10-) + hydrogenphosphate  (cytosol)
   Genes: WP_001132955.1 or WEY_RS20735

8. Phosphatidylinositol-3,4,5-trisphosphate 3-phosphohydrolase (PITPPH)
   Water + 1-phosphatidyl-1D-myo-inositol 3,4,5-trisphosphate(7-) <-> phosphatidylinositol 4,5-bisphosphate + hydrogenphosphate  (cytosol)
   Genes: WP_000491522.1

9. ATP:1-phosphatidyl-1D-myo-inositol-4-phosphate 5-phosphotransferase (PMIPPT)
   ATP + 1-phosphatidyl-1D-myo-inositol 4-phosphate(3-) <-> ADP + proton + phosphatidylinositol 4,5-bisphosphate  (cytosol)
   Genes: WP_000818618.1 or WP_000193393.1